70255.15 (emmamglass/ProbioticsAndWomensHealth): Fluorobenzoate degradation
Organism: Staphylococcus condimenti
7 reactions and 3 genes.
The model file names no subsystems; reactions are grouped by the subsystem or pathway that their identifiers have in BiGG, VMH, KEGG or MetaCyc, so a group may be only a fragment of its pathway.
Identifiers like msr:AU15_22125 are KEGG genes, often of other species, which seem to stand in for this genome's matching genes.

1. 4-fluorobenzoate,NADH:oxygen oxidoreductase (1,2-hydroxylating) (rxn07898_c), EC 1.14.12.10
   4-Fluorobenzoate + NADH + O2 + H+ <=> 4-Fluorocyclohexadiene-cis,cis-1,2-diol-1-carboxylate + NAD  (cytosol)
   Genes: msr:AU15_22125

2. 2-fluorobenzoate,NADH:oxygen oxidoreductase (1,2-hydroxylating) (rxn07889_c), EC 1.14.12.10
   2-Fluorobenzoate + NADH + O2 + H+ <=> 2-Fluorocyclohexadiene-cis,cis-1,2-diol-1-carboxylate + NAD  (cytosol)
   Genes: msr:AU15_22125

3. 3-fluorobenzoate,NADH:oxygen oxidoreductase (1,2-hydroxylating) (rxn07896_c), EC 1.14.12.10
   3-Fluorobenzoate + NADH + O2 + H+ <=> 3-Fluorocyclohexadiene-cis,cis-1,2-diol-1-carboxylate + NAD  (cytosol)
   Genes: msr:AU15_22125

4. 2-fluorobenzoate,NADH:oxygen oxidoreductase (1,2-hydroxylating) (rxn07890_c), EC 1.14.12.10
   NADH + O2 + H+ + 2-Fluorobenzoate <=> 6-Fluorocyclohexadiene-cis,cis-1,2-diol-1-carboxylate + NAD  (cytosol)
   Genes: msr:AU15_22125

5. 3-fluorobenzoate,NADH:oxygen oxidoreductase (1,2-hydroxylating) (rxn07897_c), EC 1.14.12.10
   NADH + O2 + H+ + 3-Fluorobenzoate <=> 5-Fluorocyclohexadiene-cis,cis-1,2-diol-1-carboxylate + NAD  (cytosol)
   Genes: msr:AU15_22125

6. 5-fluoromuconolactone lactonohydrolase (rxn07908_c), EC 3.1.1.45
   5-Fluoromuconolactone + H2O <=> F- + 2 H+ + Maleylacetate  (cytosol)
   Genes: dpg:DESPIGER_0862 or llu:AKJ09_01258

7. 4-fluoromuconolactone lactonohydrolase (rxn07909_c), EC 3.1.1.45
   4-Fluoromuconolactone + H2O <=> 2 H+ + F- + Maleylacetate  (cytosol)
   Genes: dpg:DESPIGER_0862 or llu:AKJ09_01258